SRR9222419.asm1 (Gibbons-Lab/2021_microbiome_course_data): Inorganic Ion Transport and Metabolism
Organism: an organism or community that the file does not name
61 reactions and 90 genes.
The model file names no subsystems; reactions are grouped by the subsystem or pathway that their identifiers have in BiGG, VMH, KEGG or MetaCyc, so a group may be only a fragment of its pathway.

1. Calcium (Ca+2) transport out via proton antiport (periplasm)
   Calcium [cytosol] + H+ [periplasm] → Calcium [periplasm] + H+ [cytosol]
   Genes: k141_421_48
   MetaNetX MNXR96437

2. Calcium / sodium antiporter (1:1)
   Calcium [cytosol] + Sodium [periplasm] ⇌ Calcium [periplasm] + Sodium [cytosol]
   Genes: k141_386_89 or k141_92_24
   Rhea 29255, 29256; MetaNetX MNXR96460

3. Chloride transport out via proton antiport (2:1) (periplasm)
   2 Chloride [cytosol] + H+ [periplasm] → 2 Chloride [periplasm] + H+ [cytosol]
   Genes: k141_20_59 or k141_350_5
   Rhea 29567, 29568; MetaNetX MNXR96796

4. Copper (Cu+2) ABC transporter (periplasm), EC 3.6.3.4
   ATP [cytosol] + Copper [cytosol] + H2O [cytosol] → ADP [cytosol] + Copper [periplasm] + H+ [cytosol] + Phosphate [cytosol]
   Genes: k141_342_20 or k141_342_38 or k141_80_20
   Rhea 10376, 10377; MetaNetX MNXR96950

5. 23dhbsz3  Fe III import
   2-3-dihydroxybenzoylserine trimer-Fe-III [extracellular space] + H+ [periplasm] → 2-3-dihydroxybenzoylserine trimer-Fe-III [periplasm] + H+ [cytosol]
   Genes: k141_133_36
   MetaNetX MNXR97373

6. 23dhbsz3 Fe III transport via ABC system periplasm
   ATP [cytosol] + 2-3-dihydroxybenzoylserine trimer-Fe-III [periplasm] + H2O [cytosol] → ADP [cytosol] + 2-3-dihydroxybenzoylserine trimer-Fe-III [cytosol] + H+ [cytosol] + Phosphate [cytosol]
   Genes: k141_342_153 and k141_342_154 and k141_342_156 and k141_342_79
   MetaNetX MNXR97371

7. Fe3dhbzs3 Fe III reduction and offloading
   2 2-3-dihydroxybenzoylserine trimer-Fe-III + Reduced riboflavin → 2 2-3-dihydroxybenzoylserine trimer + 2 Fe2+ + 4 H+ + Riboflavin C17H20N4O6  (cytosol)
   MetaNetX MNXR99541

8. 23DHBS polymer hydrolase
   2-3-dihydroxybenzoylserine trimer + H2O → 2-3-dihydroxybenzoylserine dimer + 2,3-dihydroxybenzoylserine + H+  (cytosol)
   MetaNetX MNXR97376

9. 23DHBS polymer hydrolase
   2-3-dihydroxybenzoylserine dimer + H2O → 2 2,3-dihydroxybenzoylserine + H+  (cytosol)
   MetaNetX MNXR97375

10. Iron (Fe+2) transport out via proton antiport (periplasm)
   Fe2+ [cytosol] + H+ [periplasm] → Fe2+ [periplasm] + H+ [cytosol]
   Genes: k141_46_14
   Rhea 29439, 29440; MetaNetX MNXR99506

11. Iron (II) transport via ABC system (periplasm)
   ATP [cytosol] + Fe2+ [periplasm] + H2O [cytosol] → ADP [cytosol] + Fe2+ [cytosol] + H+ [cytosol] + Phosphate [cytosol]
   Genes: k141_370_6 or k141_386_24 or k141_432_163
   MetaNetX MNXR99504

12. Iron (II) transport in via proton symport (periplasm)
   Fe2+ [periplasm] + H+ [periplasm] → Fe2+ [cytosol] + H+ [cytosol]
   Genes: k141_349_16
   Rhea 29579, 29580; MetaNetX MNXR99501

13. Iron transport from ferric-dicitrate via ABC system (periplasm)
   ATP [cytosol] + Fe(III)dicitrate [periplasm] + H2O [cytosol] → ADP [cytosol] + 2 Citrate [cytosol] + Iron (Fe3+) [cytosol] + H+ [cytosol] + Phosphate [cytosol]
   Genes: k141_342_156 or (k141_342_117 and k141_342_118) or (k141_386_113 and k141_386_114) or (k141_386_113 and k141_386_115) or (k141_342_154 and k141_342_79 and k141_342_80)
   MetaNetX MNXR99508

14. Iron (III) transport via ABC system (periplasm to cytoplasm), EC 3.6.3.30
   ATP [cytosol] + Iron (Fe3+) [periplasm] + H2O [cytosol] → ADP [cytosol] + Iron (Fe3+) [cytosol] + H+ [cytosol] + Phosphate [cytosol]
   Genes: k141_103_12 or k141_3_23 or (k141_103_12 and k141_282_27) or (k141_349_22 and k141_3_23)
   Rhea 12332, 12333; MetaNetX MNXR99525

15. Fe-enterobactin transport via ABC system (periplasm), EC 3.6.3.34
   ATP [cytosol] + Fe-enterobactin [periplasm] + H2O [cytosol] → ADP [cytosol] + Fe-enterobactin [cytosol] + H+ [cytosol] + Phosphate [cytosol]
   Genes: (k141_342_153 and k141_342_154 and k141_342_156) or (k141_342_154 and k141_342_155 and k141_342_156) or (k141_342_153 and k141_342_154 and k141_342_155 and k141_342_156) or (k141_342_153 and k141_342_154 and k141_342_156 and k141_342_79)
   MetaNetX MNXR99546

16. Fe-enterobactin reduction (Fe(III)-unloading)
   2 Fe-enterobactin + Reduced riboflavin → 2 Enterochelin + 2 Fe2+ + 2 H+ + Riboflavin C17H20N4O6  (cytosol)
   MetaNetX MNXR99545

17. Enterochelin transport (secretion periplasm)
   Enterochelin [periplasm] + H+ [periplasm] → Enterochelin [extracellular space] + H+ [cytosol]
   MetaNetX MNXR99548

18. Hydrogen sulfide oxidation
   Hydrogen sulfide + 2 O2 → 2 H+ + Sulfate  (cytosol)
   Genes: none (spontaneous)
   MetaNetX MNXR100493

19. Mercury (Hg+2) ABC transporter (periplasm)
   ATP [cytosol] + H2O [cytosol] + Mercury charged 2 [cytosol] → ADP [cytosol] + H+ [cytosol] + Mercury charged 2 [periplasm] + Phosphate [cytosol]
   Genes: k141_342_20 or k141_80_20
   MetaNetX MNXR100623

20. Mercury (Hg+2) transport out via proton antiport (periplasm)
   H+ [periplasm] + Mercury charged 2 [cytosol] → H+ [cytosol] + Mercury charged 2 [periplasm]
   Genes: k141_46_14
   MetaNetX MNXR100624

21. Magnesium (+2) transport in via diffusion
   Magnesium [periplasm] → Magnesium [cytosol]
   Genes: k141_199_6 or k141_432_114
   Rhea 29827, 29828; MetaNetX MNXR101507

22. Magnesium (Mg+2) ABC transporter (ubtake, periplasm), EC 3.6.3.2
   ATP [cytosol] + H2O [cytosol] + Magnesium [periplasm] → ADP [cytosol] + H+ [cytosol] + Magnesium [cytosol] + Phosphate [cytosol]
   Genes: k141_3_116 or (k141_432_114 and k141_56_11)
   Rhea 10260, 10261; MetaNetX MNXR101505

23. Molybdate transport via ABC system (periplasm), EC 3.6.3.29
   ATP [cytosol] + H2O [cytosol] + Molybdate [periplasm] → ADP [cytosol] + H+ [cytosol] + Molybdate [cytosol] + Phosphate [cytosol]
   Genes: k141_345_66 or k141_358_22 or (k141_206_13 and k141_232_34) or (k141_232_2 and k141_345_66) or (k141_342_41 and k141_345_66) or (k141_345_66 and k141_349_22) or (k141_345_66 and k141_358_22) or (k141_342_41 and k141_345_66 and k141_3_22)
   Rhea 22020, 22021; MetaNetX MNXR101689

24. Sodium proton antiporter (H:NA is 2) (periplasm)
   2 H+ [periplasm] + Sodium [cytosol] → 2 H+ [cytosol] + Sodium [periplasm]
   Genes: k141_190_2
   Rhea 29251, 29252; MetaNetX MNXR101915

25. Sodium transport out via proton antiport (cytoplasm to periplasm)
   H+ [periplasm] + Sodium [cytosol] → H+ [cytosol] + Sodium [periplasm]
   Genes: k141_238_38 or k141_282_16 or k141_403_8 or k141_87_33
   Rhea 29419, 29420; MetaNetX MNXR101803

26. Ammonia reversible transport (periplasm)
   Ammonium [periplasm] ⇌ Ammonium [cytosol]
   Genes: k141_450_2 or k141_452_126 (can also be spontaneous)
   Rhea 28747, 28748; MetaNetX MNXR101950

27. O2 transport via diffusion (periplasm)
   O2 [periplasm] ⇌ O2 [cytosol]
   Genes: none (spontaneous)
   MetaNetX MNXR102090

28. Phosphate reversible transport via symport (periplasm)
   H+ [periplasm] + Phosphate [periplasm] → H+ [cytosol] + Phosphate [cytosol]
   Genes: k141_199_11
   Rhea 29939, 29940; MetaNetX MNXR102872

29. Phosphate export via facillated diffusion (periplasm)
   Phosphate [cytosol] → Phosphate [periplasm]
   Genes: k141_196_88

30. Phosphate transport via ABC system (uptake, periplasm), EC 3.6.3.27
   ATP [cytosol] + H2O [cytosol] + Phosphate [periplasm] → ADP [cytosol] + H+ [cytosol] + 2 Phosphate [cytosol]
   Genes: (k141_236_50 and k141_236_51 and k141_236_52) or (k141_236_50 and k141_236_51 and k141_386_11) or (k141_236_50 and k141_236_51 and k141_236_52 and k141_386_11 and k141_386_14)
   Rhea 24440, 24441; MetaNetX MNXR102870

31. Salmochelin S4 Fe III transport via ABC system periplasm
   ATP [cytosol] + H2O [cytosol] + Salmochelin-S4-Fe-III [periplasm] → ADP [cytosol] + H+ [cytosol] + Phosphate [cytosol] + Salmochelin-S4-Fe-III [cytosol]
   Genes: (k141_342_153 and k141_342_154 and k141_342_156) or (k141_342_153 and k141_342_154 and k141_342_155 and k141_342_156) or (k141_342_153 and k141_342_154 and k141_342_156 and k141_342_79)
   MetaNetX MNXR104256

32. Salmochelin S4 Fe III reduction Fe III unloading
   Reduced FMN + 2 Salmochelin-S4-Fe-III → 2 Fe2+ + FMN C17H19N4O9P + 4 H+ + 2 Salmochelin-S4  (cytosol)
   MetaNetX MNXR104254

33. Salmochelin S4 transport secretion periplasm
   H+ [periplasm] + Salmochelin-S4 [periplasm] → H+ [cytosol] + Salmochelin-S4 [extracellular space]
   MetaNetX MNXR104261

34. Selenite transport via diffusion, cytosol
   Selenite [extracellular space] ⇌ Selenite [cytosol]
   Rhea 34891, 34892; MetaNetX MNXR104325

35. Selenatenate transport via ABC system (periplasm)
   ATP [cytosol] + H2O [cytosol] + Selenate [periplasm] → ADP [cytosol] + H+ [cytosol] + Phosphate [cytosol] + Selenate [cytosol]
   Genes: k141_386_32 or (k141_31_77 and k141_386_133) or (k141_345_66 and k141_349_22) or (k141_345_66 and k141_63_2)

36. SELt
   Selenate [extracellular space] ⇌ Selenate [cytosol]

37. Selenate transport via proton symport (periplasm)
   2 H+ [periplasm] + Selenate [periplasm] → 2 H+ [cytosol] + Selenate [cytosol]
   Genes: (k141_232_2 and k141_345_66) or (k141_342_41 and k141_345_66) or (k141_345_66 and k141_349_22)
   MetaNetX MNXR104328

38. Selenite ABC transporter (periplasm)
   ATP [cytosol] + H2O [cytosol] + Selenite [periplasm] → ADP [cytosol] + H+ [cytosol] + Phosphate [cytosol] + Selenite [cytosol]
   Genes: k141_345_66 and k141_349_22

39. Selenite transport via proton symport (periplasm)
   H+ [periplasm] + Selenite [periplasm] → H+ [cytosol] + Selenite [cytosol]
   Genes: (k141_232_2 and k141_345_66) or (k141_342_41 and k141_345_66) or (k141_345_66 and k141_349_22)
   MetaNetX MNXR104445

40. Sulfate transport in via proton symport (periplasm to cytoplasm)
   H+ [periplasm] + Sulfate [periplasm] → H+ [cytosol] + Sulfate [cytosol]
   Genes: k141_186_34
   Rhea 28574, 28575; MetaNetX MNXR104466

41. Sulfate transport via ABC system (periplasm), EC 3.6.3.25
   ATP [cytosol] + H2O [cytosol] + Sulfate [periplasm] → ADP [cytosol] + H+ [cytosol] + Phosphate [cytosol] + Sulfate [cytosol]
   Genes: k141_345_66 or k141_358_22 or (k141_206_13 and k141_232_34) or (k141_232_2 and k141_345_66) or (k141_342_41 and k141_345_66) or (k141_345_66 and k141_349_22) or (k141_345_66 and k141_63_2) or (k141_345_66 and k141_69_39) or (k141_342_41 and k141_345_66 and k141_3_22)
   Rhea 10192, 10193; MetaNetX MNXR104655

42. Thiosulfate transport via ABC system (periplasm), EC 3.6.3.25
   ATP [cytosol] + H2O [cytosol] + Thiosulfate [periplasm] → ADP [cytosol] + H+ [cytosol] + Phosphate [cytosol] + Thiosulfate [cytosol]
   Genes: k141_358_22 or (k141_206_13 and k141_232_34) or (k141_232_2 and k141_345_66) or (k141_342_41 and k141_345_66) or (k141_345_66 and k141_349_22) or (k141_345_66 and k141_63_2) or (k141_342_41 and k141_345_66 and k141_3_22)
   Rhea 29871, 29872; MetaNetX MNXR104964

43. Cadmium (Cd+2) ABC transporter (periplasm), EC 3.6.3.3, 3.6.3.46
   ATP [cytosol] + Cadmium [cytosol] + H2O [cytosol] → ADP [cytosol] + Cadmium [periplasm] + H+ [cytosol] + Phosphate [cytosol]
   Genes: k141_342_20 or k141_80_20
   Rhea 12132, 12133; MetaNetX MNXR96495

44. Cadmium (+2) transport in via permease (no H+)
   Cadmium [periplasm] → Cadmium [cytosol]
   Rhea 28707, 28708; MetaNetX MNXR96499

45. Cadmium (Cd+2) transport out via proton antiport (periplasm)
   Cadmium [cytosol] + H+ [periplasm] → Cadmium [periplasm] + H+ [cytosol]
   Genes: k141_345_31 or k141_46_14
   Rhea 28739, 28740; MetaNetX MNXR96497

46. Cobalt (Co+2) ABC transporter (periplasm)
   ATP [cytosol] + Co2+ [cytosol] + H2O [cytosol] → ADP [cytosol] + Co2+ [periplasm] + H+ [cytosol] + Phosphate [cytosol]
   Genes: k141_342_20 or k141_80_20 or (k141_298_36 and k141_91_29 and k141_91_31)
   Rhea 32779, 32780; MetaNetX MNXR96819

47. Cobalt transport in via permease (no H+)
   Co2+ [periplasm] → Co2+ [cytosol]
   Genes: k141_199_6
   Rhea 28578, 28579; MetaNetX MNXR96821

48. Cobalt (Co+2) transport out via proton antiport (periplasm)
   Co2+ [cytosol] + H+ [periplasm] → Co2+ [periplasm] + H+ [cytosol]
   Genes: k141_345_31 or k141_46_14
   MetaNetX MNXR96820

49. Cobalt II transport via ABC system periplasm I
   ATP [cytosol] + Co2+ [periplasm] + H2O [cytosol] → ADP [cytosol] + Co2+ [cytosol] + H+ [cytosol] + Phosphate [cytosol]
   Genes: k141_91_30 or (k141_298_36 and k141_91_29 and k141_91_31)
   Rhea 32779, 32780; MetaNetX MNXR96862

50. Potassium ABC transporter (periplasm), EC 3.6.3.10, 3.6.3.12
   ATP [cytosol] + H2O [cytosol] + Potassium [periplasm] → ADP [cytosol] + H+ [cytosol] + Potassium [cytosol] + Phosphate [cytosol]
   Genes: (k141_56_27 and k141_56_28) or (k141_56_26 and k141_56_27 and k141_56_28) or (k141_56_13 and k141_56_26 and k141_56_27 and k141_56_28)
   Rhea 16777, 16778; MetaNetX MNXR100657

51. Potassium transport out via proton antiport (periplasm)
   H+ [periplasm] + Potassium [cytosol] → H+ [cytosol] + Potassium [periplasm]
   Genes: k141_210_57 or k141_349_17 or k141_382_26
   Rhea 29467, 29468; MetaNetX MNXR100939

52. Potassium transport in via proton symport (periplasm)
   H+ [periplasm] + Potassium [periplasm] → H+ [cytosol] + Potassium [cytosol]
   Genes: k141_210_8 or k141_276_13 or k141_373_4 or k141_3_67 or (k141_210_8 and k141_373_4) or (k141_210_8 and k141_84_3)
   Rhea 28490, 28491; MetaNetX MNXR100951

53. Manganese (Mn+2) transport out via proton antiport (periplasm)
   H+ [periplasm] + Manganese [cytosol] → H+ [cytosol] + Manganese [periplasm]
   Genes: k141_345_31 or k141_46_14
   MetaNetX MNXR101669

54. Manganese Mn2 transport via ABC system periplasm, EC 3.6.3.35
   ATP [cytosol] + H2O [cytosol] + Manganese [periplasm] → ADP [cytosol] + H+ [cytosol] + Manganese [cytosol] + Phosphate [cytosol]
   Genes: k141_133_6 or k141_345_50 or k141_405_2 or k141_432_163 or (k141_3_75 and k141_3_76 and k141_3_77)
   Rhea 17365, 17366; MetaNetX MNXR101680

55. Nickle (Ni+2) ABC transporter (periplasm), EC 3.6.3.24
   ATP [cytosol] + H2O [cytosol] + Nickel [cytosol] → ADP [cytosol] + H+ [cytosol] + Nickel [periplasm] + Phosphate [cytosol]
   Genes: k141_342_20 or k141_80_20
   Rhea 15557, 15558; MetaNetX MNXR101955

56. Nickel (+2) transport in via permease (no H+)
   Nickel [periplasm] → Nickel [cytosol]
   Genes: k141_199_6
   Rhea 29831, 29832; MetaNetX MNXR101958

57. Nickle (Ni+2) transport out via proton antiport (periplasm)
   H+ [periplasm] + Nickel [cytosol] → H+ [cytosol] + Nickel [periplasm]
   Genes: k141_345_31 or k141_46_14
   MetaNetX MNXR101956

58. Nickel transport via ABC system (uptake, periplasm), EC 3.6.3.24
   ATP [cytosol] + H2O [cytosol] + Nickel [periplasm] → ADP [cytosol] + H+ [cytosol] + Nickel [cytosol] + Phosphate [cytosol]
   Genes: k141_91_30 or (k141_20_11 and k141_358_22) or (k141_20_13 and k141_232_79) or (k141_232_78 and k141_232_79) or (k141_232_2 and k141_232_77 and k141_232_78) or (k141_232_77 and k141_232_78 and k141_455_4) or (k141_298_36 and k141_91_29 and k141_91_31)
   Rhea 15557, 15558; MetaNetX MNXR101959

59. Zinc (Zn+2) ABC transporter, efflux (periplasm), EC 3.6.3.5
   ATP [cytosol] + H2O [cytosol] + Zinc [cytosol] → ADP [cytosol] + H+ [cytosol] + Phosphate [cytosol] + Zinc [periplasm]
   Genes: k141_342_20 or k141_80_20
   Rhea 20621, 20622; MetaNetX MNXR105277

60. Zinc (Zn+2) transport via ABC system (periplasm), EC 3.6.3.5
   ATP [cytosol] + H2O [cytosol] + Zinc [periplasm] → ADP [cytosol] + H+ [cytosol] + Phosphate [cytosol] + Zinc [cytosol]
   Genes: k141_345_50 or k141_393_31 or (k141_393_31 and k141_3_76) or (k141_393_31 and k141_405_2) or (k141_3_76 and k141_3_77) or (k141_3_77 and k141_405_2) or (k141_393_31 and k141_3_75 and k141_405_2) or (k141_3_75 and k141_3_76 and k141_3_77)
   Rhea 29795, 29796; MetaNetX MNXR105281

61. Zinc (Zn+2) transport out via proton antiport (periplasm)
   H+ [periplasm] + Zinc [cytosol] → H+ [cytosol] + Zinc [periplasm]
   Genes: k141_345_31 or k141_46_14
   Rhea 28839, 28840; MetaNetX MNXR105278

Genes: k141_421_48, k141_386_89, k141_92_24, k141_342_20, k141_80_20, k141_345_31, k141_46_14, k141_20_59, k141_350_5, k141_298_36, k141_91_29, k141_91_31, k141_199_6, k141_342_38, k141_91_30, k141_342_153, k141_342_154, k141_342_156, k141_342_79, k141_133_36, k141_370_6, k141_386_24, k141_432_163, k141_349_16, k141_342_117, k141_342_118, k141_386_113, k141_386_114, k141_386_115, k141_342_80, k141_103_12, k141_3_23, k141_282_27, k141_349_22, k141_342_155, k141_56_27, k141_56_28, k141_56_26, k141_56_13, k141_210_8, k141_276_13, k141_373_4, k141_3_67, k141_84_3, k141_210_57, k141_349_17, k141_382_26, k141_432_114, k141_3_116, k141_56_11, k141_133_6, k141_345_50, k141_405_2, k141_3_75, k141_3_76, k141_3_77, k141_345_66, k141_358_22, k141_206_13, k141_232_34, k141_232_2, k141_342_41, k141_3_22, k141_190_2, k141_238_38, k141_282_16, k141_403_8, k141_87_33, k141_450_2, k141_452_126, k141_20_11, k141_20_13, k141_232_79, k141_232_78, k141_232_77, k141_455_4, k141_199_11, k141_196_88, k141_236_50, k141_236_51, k141_236_52, k141_386_11, k141_386_14, k141_386_32, k141_31_77, k141_386_133, k141_63_2, k141_186_34, k141_69_39, k141_393_31